filtered-Reactions.tbl (DriesClose/Validation-PaRMMoSaHN): TCA cycle III (animals)
Organism: an organism or community that the file does not name
8 reactions and 3 genes.

1. citrate hydroxymutase (rxn00973_c0), EC 4.2.1.3, 4.2.1.4
   Citrate <-> Isocitrate  (cytosol)
   Genes: KDHFCO_03380

2. Isocitrate:NAD+ oxidoreductase (decarboxylating) (rxn00505_c0), EC 1.1.1.87, 1.1.1.286
   NAD + Isocitrate -> CO2 + NADH + 2-Oxoglutarate  (cytosol)
   Genes: KDHFCO_03385 or KDHFCO_06725

3. isocitrate hydro-lyase (cis-aconitate-forming) (rxn01388_c0), EC 4.2.1.3, 4.2.1.4
   Isocitrate <-> H2O + cis-Aconitate  (cytosol)
   Genes: KDHFCO_03380

4. citrate hydro-lyase (cis-aconitate-forming) (rxn00974_c0), EC 4.2.1.3, 4.2.1.4
   Citrate <-> H2O + cis-Aconitate  (cytosol)
   Genes: KDHFCO_03380

5. isocitrate hydro-lyase (cis-aconitate-forming) (rxn15280_c0), EC 4.2.1.3, 4.2.1.4
   D-threo-Isocitric acid <-> H2O + cis-Aconitate  (cytosol)
   Genes: KDHFCO_03380

6. isocitrate hydro-lyase (cis-aconitate-forming) (rxn15281_c0), EC 4.2.1.3, 4.2.1.4
   D-erythro-Isocitric acid <-> H2O + cis-Aconitate  (cytosol)
   Genes: KDHFCO_03380

7. citrate hydroxymutase (rxn15171_c0), EC 4.2.1.3, 4.2.1.4
   Citrate <-> D-threo-Isocitric acid  (cytosol)
   Genes: KDHFCO_03380

8. citrate hydroxymutase (rxn15172_c0), EC 4.2.1.3, 4.2.1.4
   Citrate <-> D-erythro-Isocitric acid  (cytosol)
   Genes: KDHFCO_03380

Genes: KDHFCO_03385, KDHFCO_06725, KDHFCO_03380